# Cardiolipin Biosynthesis CL(i-15:0/19:0/19:0/24:0) (SMP0328273, PW333962)

Organism: Mus musculus
Category: Metabolite Pathway / Metabolic
Propagated by homology from PW247513

## Description
Cardiolipin (CL) is an important component of the inner mitochondrial membrane where it constitutes about 20% of the total lipid composition. It is essential for the optimal function of numerous enzymes that are involved in mitochondrial energy metabolism (Wikipedia). Cardiolipin biosynthesis occurs mainly in the mitochondria, but there also exists an alternative synthesis route for CDP-diacylglycerol that takes place in the endoplasmic reticulum. This second route may supplement this pathway. All membrane-localized enzymes are coloured dark green in the image. First, dihydroxyacetone phosphate (or glycerone phosphate) from glycolysis is used by the cytosolic enzyme glycerol-3-phosphate dehydrogenase [NAD(+)] to synthesize sn-glycerol 3-phosphate. Second, the mitochondrial outer membrane enzyme glycerol-3-phosphate acyltransferase esterifies an acyl-group to the sn-1 position of sn-glycerol 3-phosphate to form 1-acyl-sn-glycerol 3-phosphate (lysophosphatidic acid or LPA). Third, the enzyme 1-acyl-sn-glycerol-3-phosphate acyltransferase converts LPA into phosphatidic acid (PA or 1,2-diacyl-sn-glycerol 3-phosphate) by esterifying an acyl-group to the sn-2 position of the glycerol backbone. PA is then transferred to the inner mitochondrial membrane to continue cardiolipin synthesis. Fourth, magnesium-dependent phosphatidate cytidylyltransferase catalyzes the conversion of PA into CDP-diacylglycerol. Fifth, CDP-diacylglycerol--glycerol-3-phosphate 3-phosphatidyltransferase synthesizes phosphatidylglycerophosphate (PGP). Sixth, phosphatidylglycerophosphatase and protein-tyrosine phosphatase dephosphorylates PGP to form phosphatidylglycerol (PG). Last, cardiolipin synthase catalyzes the synthesis of cardiolipin by transferring a phosphatidyl group from a second CDP-diacylglycerol to PG. It requires a divalent metal cation cofactor.

## Proteins
Glycerol-3-phosphate dehydrogenase [NAD(+)], cytoplasmic (Gpd1, P13707); Glycerol-3-phosphate dehydrogenase [NAD(+)], cytoplasmic (Gpd1, Q5DTS5); 1-Acyl-sn-glycerol-3-phosphate acyltransferase epsilon (Agpat5, Q9D1E8); 1-acyl-sn-glycerol-3-phosphate acyltransferase epsilon (Agpat5, Q8CGN6); Phosphatidate cytidylyltransferase 2 (Cds2, Q99L43); Phosphatidate cytidylyltransferase 2 (Cds2, Q6NSU1); CDP-diacylglycerol--glycerol-3-phosphate 3-phosphatidyltransferase, mitochondrial (Pgs1, Q8BHF7); CDP-diacylglycerol--glycerol-3-phosphate 3-phosphatidyltransferase, mitochondrial (Pgs1, Q8R4R7); Phosphatidylglycerophosphatase and protein-tyrosine phosphatase 1 (Ptpmt1, Q66GT5); Phosphatidylglycerophosphatase and protein-tyrosine phosphatase 1 (Ptpmt1, Q9D622); Glycerol-3-phosphate acyltransferase; Cardiolipin synthase

## Genes in the diagram
Gpam, Crls1

## Metabolites
Coenzyme A; Cytidine monophosphate; Cytidine triphosphate; Dihydroxyacetone phosphate; Glycerol 3-phosphate; Hydrogen Ion; Isopentadecanoyl-CoA; LysoPA(i-15:0/0:0); NAD; NADH; Nonadecanoyl-CoA; PG(16:0/16:0); Phosphate; Pyrophosphate; Water

## Reactions among these elements
1. Dihydroxyacetone phosphate + NADH => Glycerol 3-phosphate + NAD; enzyme: Glycerol-3-phosphate dehydrogenase [NAD(+)], cytoplasmic (Gpd1)
2. Isopentadecanoyl-CoA + Glycerol 3-phosphate => Coenzyme A + LysoPA(i-15:0/0:0); enzyme: Glycerol-3-phosphate acyltransferase

## References
PMID 3027100, PMID 3755721, PMID 3015943, PMID 1721057, PMID 16682971, PMID 16141072